Galactose metabolism in Escherichia coli 174900
Subsystem of AGORA2 Escherichia coli 174900, a genome-scale metabolic model of Escherichia coli 174900, version 2.01. It holds 15 reactions and 22 genes.

1. galactose-6-phosphate isomerase (GAL6PI), EC 5.3.1.26
   6-Phospho-D-galactose ⇌ D-Tagatose 6-phosphate  (cytosol)
   Genes: WP_000151734.1 or EC174900_RS01635

2. Galactitol-1-phosphate dehydrogenase (GLTPD), EC 1.1.1.251
   Galactitol 1-phosphate + NAD+ ⇌ H+ + NADH + D-Tagatose 6-phosphate  (cytosol)
   Genes: (EC174900_RS12685 or WP_000844264.1) or (WP_000844264.1 or EC174900_RS12685)

3. galactonate dehydratase (GALCTND), EC 4.2.1.6
   D-Galactonate → 2-Dehydro-3-deoxy-D-galactonate + H2O  (cytosol)
   Genes: EC174900_RS21235 or EC174900_RS21235

4. 2-dehydro-3-deoxygalactonokinase (DDGALK), EC 2.7.1.58
   2-Dehydro-3-deoxy-D-galactonate + ATP → 2-Dehydro-3-deoxy-D-galactonate 6-phosphate + ADP + H+  (cytosol)
   Genes: EC174900_RS21245

5. 2-dehydro-3-deoxy-6-phosphogalactonate aldolase (DDPGALA), EC 4.1.2.21
   2-Dehydro-3-deoxy-D-galactonate 6-phosphate ⇌ Glyceraldehyde 3-phosphate + Pyruvate  (cytosol)
   Genes: EC174900_RS21240 or (EC174900_RS17990 or WP_071524591.1)

6. Tagatose-bisphosphate aldolase (TGBPA), EC 4.1.2.40
   D-Tagatose 1,6-biphosphate ⇌ Dihydroxyacetone phosphate + Glyceraldehyde 3-phosphate  (cytosol)
   Genes: EC174900_RS18395

7. galactitol-1-phosphate:NAD+ oxidoreductase (GTLPOR)
   Galactitol 1-phosphate + NAD+ ⇌ L-Tagatose 6-phosphate + NADH  (cytosol)
   Genes: EC174900_RS12685 or WP_000844264.1

8. 3-Ketolactose galactohydrolase (KLGH)
   3-Ketolactose + H2O ⇌ 3-Keto-beta-D-galactose + beta D-glucose  (cytosol)
   Genes: EC174900_RS03215 or WP_001609427.1

9. b-galactosidase (LACZ), EC 3.2.1.23
   H2O + Lactose → D-Galactose + D-glucose  (cytosol)
   Genes: (EC174900_RS03215 or WP_001609427.1) or (EC174900_RS03215 or WP_001609427.1)

10. Galactokinase (GALK), EC 2.7.1.6
   ATP + D-Galactose → ADP + D-galactopyranose 1-phosphate + H+  (cytosol)
   Genes: WP_000053415.1 or EC174900_RS14255

11. Galactose-1-Phosphate Uridylyltransferase (GALT), EC 2.7.7.10, 2.7.7.64
   D-galactopyranose 1-phosphate + H+ + UTP ⇌ Diphosphate + UDP-D-galactose(2-)  (cytosol)
   Genes: WP_000191531.1 or EC174900_RS14260

12. UDPglucose 4-Epimerase (UDPG4E), EC 5.1.3.2
   UDPglucose ⇌ UDP-D-galactose(2-)  (cytosol)
   Genes: WP_001265438.1 or EC174900_RS14265

13. UDPglucose-Hexose-1-Phosphate Uridylyltransferase (UGLT), EC 2.7.7.12
   D-galactopyranose 1-phosphate + UDPglucose ⇌ D-Glucose 1-phosphate + UDP-D-galactose(2-)  (cytosol)

14. UTP-Glucose-1-Phosphate Uridylyltransferase (GALU), EC 2.7.7.9
   D-Glucose 1-phosphate + H+ + UTP ⇌ Diphosphate + UDPglucose  (cytosol)
   Genes: EC174900_RS12460 or WP_000718995.1 or EC174900_RS07950

15. 1,4-Lactone hydroxyacylhydrolase (LHAH)
   1,4-Lactone + H2O ⇌ 4-Hydroxyacid + H+  (cytosol)
   Genes: WP_000635316.1